universe_grampos (cdanielmachado/carveme): Anaplerotic Reactions
Organism: an organism or community that the file does not name
8 reactions.
The model file names no subsystems; reactions are grouped by the subsystem or pathway that their identifiers have in BiGG, VMH, KEGG or MetaCyc, so a group may be only a fragment of its pathway.

1. Isocitrate lyase (ICL), EC 4.1.3.1
   Isocitrate → Glyoxylate + Succinate  (cytosol)

2. Malate synthase (MALS), EC 2.3.3.9
   Acetyl-CoA + Glyoxylate + H2O → CoA + H+ + L-Malate  (cytosol)

3. Malic enzyme (NAD) (ME1), EC 1.1.1.38, 1.1.1.39
   L-Malate + NAD+ → CO2 + NADH + Pyruvate  (cytosol)

4. Malic enzyme (NADP) (ME2), EC 1.1.1.40
   L-Malate + NADP+ → CO2 + NADPH + Pyruvate  (cytosol)

5. Inorganic diphosphatase (PPA), EC 3.6.1.1
   H2O + Diphosphate → H+ + 2 Phosphate  (cytosol)

6. Inorganic triphosphatase (PPA2), EC 3.6.1.25
   H2O + Inorganic triphosphate → H+ + Phosphate + Diphosphate  (cytosol)

7. Phosphoenolpyruvate carboxylase (PPC), EC 4.1.1.31
   CO2 + H2O + Phosphoenolpyruvate → H+ + Oxaloacetate + Phosphate  (cytosol)

8. Phosphoenolpyruvate carboxykinase (PPCK), EC 4.1.1.49
   ATP + Oxaloacetate → ADP + CO2 + Phosphoenolpyruvate  (cytosol)